# Chlorocyclohexane and chlorobenzene degradation - Aminobacter sp. NyZ550
KEGG pathway amio00361
Organism: Aminobacter sp. NyZ550 (Prokaryotes > Bacteria > Alphaproteobacteria > Aminobacter)
The steps and any description are KEGG's general ones. This genome's genes are matched to them by orthology.
Only part of this genome's gene assignments is listed here.
Class: Metabolism > Xenobiotics biodegradation and metabolism

## Reactions
- 2,5-Dichloro-carboxymethylenebut-2-en-4-olide => 2,5-Dichloro-4-oxohex-2-enedioate. 2,5-Dichloro-carboxymethylenebut-2-en-4-olide + H2O <=> 2,5-Dichloro-4-oxohex-2-enedioate (R06835, EC 3.1.1.45). Catalysed by carboxymethylenebutenolidase: N7E70_014300.
- Chloroacetic acid => Glycolate. Chloroacetic acid + H2O <=> Glycolate + Hydrochloric acid (R05287, EC 3.8.1.2). Catalysed by 2-haloacid dehalogenase: N7E70_023495.
- cis-2-Chloro-4-carboxymethylenebut-2-en-1,4-olide => 2-Chloromaleylacetate. cis-2-Chloro-4-carboxymethylenebut-2-en-1,4-olide + H2O <=> 2-Chloromaleylacetate (R05511, EC 3.1.1.45). Catalysed by carboxymethylenebutenolidase: N7E70_014300.
- trans-4-Carboxymethylenebut-2-en-4-olide => 2-Maleylacetate. trans-4-Carboxymethylenebut-2-en-4-olide + H2O <=> 2-Maleylacetate (R06838, EC 3.1.1.45). Catalysed by carboxymethylenebutenolidase: N7E70_014300.
- cis-4-Carboxymethylenebut-2-en-4-olide => 2-Maleylacetate. cis-4-Carboxymethylenebut-2-en-4-olide + H2O <=> 2-Maleylacetate (R03893, EC 3.1.1.45). Catalysed by carboxymethylenebutenolidase: N7E70_014300.
- 3-Chloro-cis,cis-muconate => Protoanemonin. 3-Chloro-cis,cis-muconate <=> Protoanemonin + Hydrochloric acid + CO2 (R05390, EC 5.5.1.1). Catalysed by muconate cycloisomerase: N7E70_029900.
- Protoanemonin => cis-Acetylacrylate. Protoanemonin + H2O <=> cis-Acetylacrylate (R05510, EC 3.1.1.45). Catalysed by carboxymethylenebutenolidase: N7E70_014300.
- 2,3,5-Trichlorodienelactone => 2,3,5-Trichloromaleylacetate. 2,3,5-Trichlorodienelactone + H2O <=> 2,3,5-Trichloromaleylacetate (R09136, EC 3.1.1.45). Catalysed by carboxymethylenebutenolidase: N7E70_014300.
